conversion of succinate to propanoate in an organism or community that the file does not name
Subsystem of BV (cumbof/muODE), a genome-scale metabolic model of an organism or community that the file does not name. It holds 4 reactions and 10 genes.

reaction | equation | compartment | EC | gene rule | PMID
(R)-Methylmalonyl-CoA CoA-carbonylmutase | L-methylmalonyl-CoA <=> Succinyl-CoA | cytosol | 5.4.99.2 | CP000139_1_320 and CP000139_1_321 | -
Propanoyl-CoA: succinate CoA-transferase | Succinate + Propionyl-CoA <=> Succinyl-CoA + Propionate | cytosol | 2.8.3.27 | CP000139_1_1182 | -
Methylmalonyl-CoA carboxy-lyase | Methylmalonyl-CoA => CO2 + Propionyl-CoA | cytosol | 4.1.1.9 | ((CP000139_1_1494 or CP000139_1_2517 or CP000139_1_3133) and (CP000139_1_2002 or CP000139_1_2514)) or CP000139_1_1062 or CP000139_1_2746 | -
methylmalonyl-CoA carboxy-lyase | H+ + L-methylmalonyl-CoA => CO2 + Propionyl-CoA | cytosol | 4.1.1.9 | ((CP000139_1_1494 or CP000139_1_2517 or CP000139_1_3133) and (CP000139_1_2002 or CP000139_1_2514)) or CP000139_1_1062 or CP000139_1_2746 | -

Genes: CP000139_1_320, CP000139_1_321, CP000139_1_1494, CP000139_1_2517, CP000139_1_3133, CP000139_1_2002, CP000139_1_2514, CP000139_1_1062, CP000139_1_2746, CP000139_1_1182